formaldehyde assimilation III (dihydroxyacetone cycle) in Edwardsiella ictaluri
Subsystem of Edwardsiella_ictaluri_Metacyc (JunGeng/Microbiota-D3), a genome-scale metabolic model of Edwardsiella ictaluri. It holds 10 reactions and 14 genes.

- beta-D-fructose 1,6-bisphosphate + H2O => beta-D-fructofuranose 6-phosphate + phosphate in the system. fructose-1,6-bisphosphatase;fructose 1,6-bisphosphatase;fructose-1,6-biphosphate phosphatase (EC 3.1.3.11), encoded by fbp [WP_015869882.1] or DB741_RS12980 [WP_015872098.1] or phoA [WP_015872486.1] or glpX [WP_015872950.1].
- D-erythrose 4-phosphate + D-xylulose 5-phosphate <=> beta-D-fructofuranose 6-phosphate + D-glyceraldehyde 3-phosphate in the system. transketolase;D-fructose 6-phosphate:D-glyceraldehyde-3-phosphate glycolaldehydetransferase (EC 2.2.1.1), encoded by WP_015870721.1 or tkt [WP_015872580.1].
- Sedoheptulose7-phosphate + D-glyceraldehyde 3-phosphate <=> D-erythrose 4-phosphate + beta-D-fructofuranose 6-phosphate in the system. transaldolase (EC 2.2.1.2), encoded by tal [WP_015870081.1].
- D-glyceraldehyde 3-phosphate + NAD+ + phosphate <=> 3-phospho-D-glyceroyl-phosphate + NADH + H+ in the system. glyceraldehyde-3-phosphate dehydrogenase;NAD-dependent glyceraldehyde-3-phosphate dehydrogenase;NAD+-dependent glyceraldehyde-3-phosphate dehydrogenase;glyceraldehyde 3-phosphate dehydrogenase (EC 1.2.1.12), encoded by gapA [WP_015870981.1].
- ATP + 3-phospho-D-glycerate <=> ADP + 3-phospho-D-glyceroyl-phosphate in the system. phosphoglycerate kinase;3-phosphoglycerate kinase (EC 2.7.2.3), encoded by pgk [WP_015872578.1].
- beta-D-fructose 1,6-bisphosphate <=> glycerone phosphate + D-glyceraldehyde 3-phosphate in the system. fructose-bisphosphate aldolase;fructose-1,6-bisphosphate aldolase;D-fructose-1,6-bisphosphate D-glyceraldehyde-3-phosphate-lyase (glycerone-phosphate-forming);fructose bisphosphate aldolase;D-fructose 1,6-bisphosphate aldolase (EC 4.1.2.13), encoded by fbaA [WP_015872577.1].
- D-glyceraldehyde 3-phosphate <=> glycerone phosphate in the system. triose phosphate isomerase;D-glyceraldehyde-3-phosphate aldose-ketose-isomerase;triosephosphate isomerase;triose-phosphate isomerase (EC 5.3.1.1), encoded by tpiA [WP_015872944.1].
- Sedoheptulose7-phosphate + D-glyceraldehyde 3-phosphate <=> ribose-5-phosphate + D-xylulose 5-phosphate in the system. transketolase;sedoheptulose-7-phosphate:D-glyceraldehyde-3-phosphate glycoaldehyde transferase (EC 2.2.1.1), encoded by WP_015870721.1 or tkt [WP_015872580.1].
- ribose-5-phosphate <=> D-ribulose 5-phosphate in the system. ribose-5-phosphate isomerase;ribose-5-phosphate isomerase A;ribose 5-phosphate isomerase (EC 5.3.1.6), encoded by rpiB [WP_015870598.1] or rpiA [WP_015872572.1].
- D-ribulose 5-phosphate <=> D-xylulose 5-phosphate in the system. ribulose-phosphate 3-epimerase;ribulose phosphate 3-epimerase;pentose-5-phosphate 3-epimerase (EC 5.1.3.1), encoded by rpe [WP_015872789.1].